Pathway: Nucleotide metabolism - Pseudoalteromonas sp. SM9913
KEGG pathway psm01232
Organism: Pseudoalteromonas sp. SM9913 (Prokaryotes > Bacteria > other Gammaproteobacteria > Pseudoalteromonas)
Projected from a reference pathway through KEGG orthologs, so not all of it need apply to this organism.
Class: Pathway map

Deoxyribonucleotide biosynthesis, ADP/GDP/CDP/UDP => dATP/dGTP/dCTP/dUTP (module M00053, complete in this genome)
Step 1: ADP => dADP. dADP + Thioredoxin disulfide + H2O <=> Thioredoxin + ADP (R02017, EC 1.17.4.1). Catalysed by ribonucleoside-diphosphate reductase alpha chain: nrdA (PSM_A1461); ribonucleoside-diphosphate reductase beta chain: nrdB (PSM_A1459).
Step 2: dADP <=> dATP. ATP + dADP <=> ADP + dATP (R01137, EC 2.7.4.6). Catalysed by nucleoside-diphosphate kinase: ndk (PSM_B0178).
Step 3: New starting compound: GDP => dGDP. dGDP + Thioredoxin disulfide + H2O <=> GDP + Thioredoxin (R02019, EC 1.17.4.1). Catalysed by ribonucleoside-diphosphate reductase alpha chain: nrdA; ribonucleoside-diphosphate reductase beta chain: nrdB.
Step 4: dGDP <=> dGTP. ATP + dGDP <=> ADP + dGTP (R01857, EC 2.7.4.6). Catalysed by nucleoside-diphosphate kinase: ndk.
Step 5: New starting compound: CDP => dCDP. dCDP + Thioredoxin disulfide + H2O <=> Thioredoxin + CDP (R02024, EC 1.17.4.1). Catalysed by ribonucleoside-diphosphate reductase alpha chain: nrdA; ribonucleoside-diphosphate reductase beta chain: nrdB.
Step 6: dCDP <=> dCTP. ATP + dCDP <=> ADP + dCTP (R02326, EC 2.7.4.6). Catalysed by nucleoside-diphosphate kinase: ndk.
Step 7: New starting compound: UDP <=> dUDP. dUDP + Thioredoxin disulfide + H2O <=> Thioredoxin + UDP (R02018, EC 1.17.4.1). Catalysed by ribonucleoside-diphosphate reductase alpha chain: nrdA; ribonucleoside-diphosphate reductase beta chain: nrdB.
Step 8: dUDP <=> dUTP. ATP + dUDP <=> ADP + dUTP (R02331, EC 2.7.4.6). Catalysed by nucleoside-diphosphate kinase: ndk.

Guanine ribonucleotide biosynthesis, IMP => GDP,GTP (module M00050, complete in this genome)
Step 1: IMP => Xanthosine 5'-phosphate. IMP + NAD+ + H2O <=> Xanthosine 5'-phosphate + NADH + H+ (R01130, EC 1.1.1.205). Catalysed by IMP dehydrogenase: guaB (PSM_A2412).
Step 2: Xanthosine 5'-phosphate => GMP. ATP + Xanthosine 5'-phosphate + Ammonia <=> AMP + Diphosphate + GMP (R01230, EC 6.3.5.2). Catalysed by GMP synthase (glutamine-hydrolysing): guaA (PSM_A2411), PSM_B0034. Alternatively: ATP + Xanthosine 5'-phosphate + L-Glutamine + H2O <=> AMP + Diphosphate + GMP + L-Glutamate (R01231, EC 6.3.5.2). Catalysed by GMP synthase (glutamine-hydrolysing): guaA, PSM_B0034.
Step 3: GMP <=> GDP. ATP + GMP <=> ADP + GDP (R00332, EC 2.7.4.8). Catalysed by guanylate kinase: gmk (PSM_A2858).
Step 4: GDP <=> GTP. ATP + GDP <=> ADP + GTP (R00330, EC 2.7.4.6). Catalysed by nucleoside-diphosphate kinase: ndk.

Pyrimidine ribonucleotide biosynthesis, UMP => UDP/UTP,CDP/CTP (module M00052, complete in this genome)
Step 1: UMP <=> UDP. ATP + UMP <=> ADP + UDP (R00158, EC 2.7.4.22). Catalysed by uridylate kinase: pyrH (PSM_A2098).
Step 2: UDP <=> UTP. ATP + UDP <=> ADP + UTP (R00156, EC 2.7.4.6). Catalysed by nucleoside-diphosphate kinase: ndk.
Step 3: UTP => CTP. ATP + UTP + Ammonia <=> ADP + Orthophosphate + CTP (R00571, EC 6.3.4.2). Catalysed by CTP synthase: pyrG (PSM_A2327). Alternatively: ATP + UTP + L-Glutamine + H2O <=> ADP + Orthophosphate + CTP + L-Glutamate (R00573, EC 6.3.4.2). Catalysed by CTP synthase: pyrG.
Step 4: CTP <=> CDP. ATP + CDP <=> ADP + CTP (R00570, EC 2.7.4.6). Catalysed by nucleoside-diphosphate kinase: ndk.

Adenine ribonucleotide biosynthesis, IMP => ADP,ATP (module M00049, complete in this genome)
Step 1: IMP => N6-(1,2-Dicarboxyethyl)-AMP. GTP + IMP + L-Aspartate <=> GDP + Orthophosphate + N6-(1,2-Dicarboxyethyl)-AMP (R01135, EC 6.3.4.4). Catalysed by adenylosuccinate synthase: purA (PSM_A2816).
Step 2: N6-(1,2-Dicarboxyethyl)-AMP => AMP. N6-(1,2-Dicarboxyethyl)-AMP <=> Fumarate + AMP (R01083, EC 4.3.2.2). Catalysed by adenylosuccinate lyase: purB (PSM_A1664).
Step 3: AMP <=> ADP. ATP + AMP <=> 2 ADP (R00127, EC 2.7.4.3). Catalysed by adenylate kinase: adk (PSM_A1819).
Step 4: ADP <=> ATP. ATP + NDP <=> ADP + Nucleoside triphosphate (R00331, EC 2.7.4.6). Catalysed by nucleoside-diphosphate kinase: ndk.

Pyrimidine deoxyribonucleotide biosynthesis, UDP => dTTP (module M00938, partly present)
Step 1: UDP <=> dUDP. Reaction R02018 (nrdA, nrdB), as in step 7 of module M00053.
Step 2: dUDP <=> dUTP. Reaction R02331 (ndk), as in step 8 of module M00053.
Step 3: dUTP => dUMP. Reaction R02100. No gene is listed for this step.
Step 4: dUMP => dTMP. dUMP + 5,10-Methylenetetrahydrofolate <=> Dihydrofolate + dTMP (R02101, EC 2.1.1.45). Catalysed by thymidylate synthase: thyA (PSM_A2318).
Step 5: dTMP => dTDP. ATP + dTMP <=> ADP + dTDP (R02094, EC 2.7.4.9). Catalysed by dTMP kinase: tmk (PSM_A1256).
Step 6: dTDP <=> dTTP. ATP + dTDP <=> ADP + dTTP (R02093, EC 2.7.4.6). Catalysed by nucleoside-diphosphate kinase: ndk.

Adenine ribonucleotide degradation, AMP => Urate (module M00958, partly present)
Step 1: AMP => IMP. Reaction R00181. No gene is listed for this step.
Step 2: IMP => Inosine. IMP + H2O <=> Inosine + Orthophosphate (R01126, EC 3.1.3.5, 3.1.3.-). Catalysed by 5'/3'-nucleotidase: surE (PSM_A2374); 5'-nucleotidase / UDP-sugar diphosphatase: PSM_B0412; GMP/IMP 5'-nucleotidase: PSM_A0131.
Step 3: From the substrate of step 1: AMP => Adenosine. AMP + H2O <=> Adenosine + Orthophosphate (R00183, EC 3.1.3.5). Catalysed by 5'/3'-nucleotidase: surE; 5'-nucleotidase / UDP-sugar diphosphatase: PSM_B0412.
Step 4: Adenosine => Inosine. Adenosine + H2O <=> Inosine + Ammonia (R01560, EC 3.5.4.4). Catalysed by adenosine deaminase: add (PSM_A0107); purine-nucleoside/S-methyl-5'-thioadenosine phosphorylase / adenosine deaminase: PSM_A1007.
Step 5: Inosine <=> Hypoxanthine. Inosine + Orthophosphate <=> Hypoxanthine + alpha-D-Ribose 1-phosphate (R01863, EC 2.4.2.1). Catalysed by purine-nucleoside phosphorylase: deoD (PSM_B0087); purine-nucleoside/S-methyl-5'-thioadenosine phosphorylase / adenosine deaminase: PSM_A1007; purine/pyrimidine-nucleoside phosphorylase: PSM_A2391.
Step 6: Hypoxanthine => Xanthine. Reaction R01768 or R01769. No gene is listed for this step.
Step 7: Xanthine => Urate. Reaction R02103 or R02107. No gene is listed for this step.

Guanine ribonucleotide degradation, GMP => Urate (module M00959, partly present)
Step 1: GMP => Guanosine. GMP + H2O <=> Guanosine + Orthophosphate (R01227, EC 3.1.3.5, 3.1.3.-). Catalysed by 5'/3'-nucleotidase: surE; 5'-nucleotidase / UDP-sugar diphosphatase: PSM_B0412; GMP/IMP 5'-nucleotidase: PSM_A0131.
Step 2: Guanosine <=> Guanine. Guanosine + Orthophosphate <=> Guanine + alpha-D-Ribose 1-phosphate (R02147, EC 2.4.2.1). Catalysed by purine-nucleoside phosphorylase: deoD; purine-nucleoside/S-methyl-5'-thioadenosine phosphorylase / adenosine deaminase: PSM_A1007; purine/pyrimidine-nucleoside phosphorylase: PSM_A2391.
Step 3: Guanine => Xanthine. Reaction R01676. No gene is listed for this step.
Step 4: Xanthine => Urate. Reaction R02103 or R02107. No gene is listed for this step.

Further reactions
  AMP => Adenine. AMP + H2O <=> Adenine + D-Ribose 5-phosphate (R00182, EC 3.2.2.4). Catalysed by pyrimidine/purine-5'-nucleotide nucleosidase: PSM_B0545.
  Adenine <=> AMP. AMP + Diphosphate <=> Adenine + 5-Phospho-alpha-D-ribose 1-diphosphate (R00190, EC 2.4.2.7). Catalysed by adenine phosphoribosyltransferase: apt (PSM_A1825).
  dGTP => Deoxyguanosine. dGTP + H2O <=> Deoxyguanosine + Triphosphate (R01856, EC 3.1.5.1). Catalysed by dGTPase: dgt (PSM_A1725), dgt (PSM_B0112).
  dGMP => Deoxyguanosine. dGMP + H2O <=> Deoxyguanosine + Orthophosphate (R01968, EC 3.1.3.5). Catalysed by 5'/3'-nucleotidase: surE; 5'-nucleotidase / UDP-sugar diphosphatase: PSM_B0412.
  Deoxyguanosine <=> Guanine. Deoxyguanosine + Orthophosphate <=> Guanine + 2-Deoxy-D-ribose 1-phosphate (R01969, EC 2.4.2.1). Catalysed by purine-nucleoside phosphorylase: deoD.
  dGMP <=> dGDP. ATP + dGMP <=> ADP + dGDP (R02090, EC 2.7.4.8). Catalysed by guanylate kinase: gmk.
  CMP => Cytosine. CMP + H2O <=> Cytosine + D-Ribose 5-phosphate (R00510, EC 3.2.2.10). Catalysed by pyrimidine/purine-5'-nucleotide nucleosidase: PSM_B0545.
  Uracil => UMP. UMP + Diphosphate <=> Uracil + 5-Phospho-alpha-D-ribose 1-diphosphate (R00966, EC 2.4.2.9). Catalysed by uracil phosphoribosyltransferase: upp (PSM_B0460).
  UMP => Uridine. UMP + H2O <=> Uridine + Orthophosphate (R00963, EC 3.1.3.5, 3.1.3.-). Catalysed by 5'/3'-nucleotidase: surE; pyrimidine 5'-nucleotidase: PSM_A0508; 5'-nucleotidase / UDP-sugar diphosphatase: PSM_B0412.
  Uridine => UMP. ATP + Uridine <=> ADP + UMP (R00964, EC 2.7.1.48). Catalysed by uridine kinase: udk (PSM_B0085).
  UMP => Uracil. UMP + H2O <=> Uracil + D-Ribose 5-phosphate (R12955, EC 3.2.2.10). Catalysed by pyrimidine/purine-5'-nucleotide nucleosidase: PSM_B0545.
  Uridine => UMP. GTP + Uridine <=> GDP + UMP (R00968, EC 2.7.1.48). Catalysed by uridine kinase: udk.
  Uridine <=> Uracil. Uridine + Orthophosphate <=> Uracil + alpha-D-Ribose 1-phosphate (R01876, EC 2.4.2.2, 2.4.2.3). Catalysed by uridine phosphorylase: udp (PSM_B0390); purine/pyrimidine-nucleoside phosphorylase: PSM_A2391.
  CMP => Cytidine. CMP + H2O <=> Cytidine + Orthophosphate (R00511, EC 3.1.3.5, 3.1.3.-). Catalysed by 5'/3'-nucleotidase: surE; pyrimidine 5'-nucleotidase: PSM_A0508; 5'-nucleotidase / UDP-sugar diphosphatase: PSM_B0412.
  Cytidine => CMP. ATP + Cytidine <=> ADP + CMP (R00513, EC 2.7.1.48). Catalysed by uridine kinase: udk.
  CMP <=> CDP. ATP + CMP <=> ADP + CDP (R00512, EC 2.7.4.25). Catalysed by CMP/dCMP kinase: cmk (PSM_A1467).
  Cytidine => CMP. GTP + Cytidine <=> GDP + CMP (R00517, EC 2.7.1.48). Catalysed by uridine kinase: udk.
  Cytidine => Uridine. Cytidine + H2O <=> Uridine + Ammonia (R01878, EC 3.5.4.5). Catalysed by cytidine deaminase: PSM_B0389.
  Cytidine <=> Cytosine. Cytidine + Orthophosphate <=> Cytosine + alpha-D-Ribose 1-phosphate (R02296, EC 2.4.2.2). Catalysed by purine/pyrimidine-nucleoside phosphorylase: PSM_A2391.
  dUMP => dUDP. ATP + dUMP <=> ADP + dUDP (R02098, EC 2.7.4.9). Catalysed by dTMP kinase: tmk.
  dUMP => Deoxyuridine. dUMP + H2O <=> Deoxyuridine + Orthophosphate (R02102, EC 3.1.3.5, 3.1.3.-). Catalysed by 5'/3'-nucleotidase: surE; pyrimidine 5'-nucleotidase: PSM_A0508; 5'-nucleotidase / UDP-sugar diphosphatase: PSM_B0412.
  Deoxyuridine => dUMP. ATP + Deoxyuridine <=> ADP + dUMP (R02099, EC 2.7.1.21). Catalysed by thymidine kinase: tdk (PSM_B0365).
  dCMP => Deoxycytidine. dCMP + H2O <=> Deoxycytidine + Orthophosphate (R01664, EC 3.1.3.5, 3.1.3.-). Catalysed by 5'/3'-nucleotidase: surE; pyrimidine 5'-nucleotidase: PSM_A0508; 5'-nucleotidase / UDP-sugar diphosphatase: PSM_B0412.
  dCMP <=> dCDP. ATP + dCMP <=> ADP + dCDP (R01665, EC 2.7.4.25). Catalysed by CMP/dCMP kinase: cmk.
  Deoxycytidine => Deoxyuridine. Deoxycytidine + H2O <=> Deoxyuridine + Ammonia (R02485, EC 3.5.4.5). Catalysed by cytidine deaminase: PSM_B0389.
  dCTP => dUTP. dCTP + H2O <=> dUTP + Ammonia (R02325, EC 3.5.4.13). Catalysed by dCTP deaminase: dcd (PSM_A1671).
  dTMP => Thymidine. dTMP + H2O <=> Thymidine + Orthophosphate (R01569, EC 3.1.3.5, 3.1.3.-). Catalysed by 5'/3'-nucleotidase: surE; pyrimidine 5'-nucleotidase: PSM_A0508; 5'-nucleotidase / UDP-sugar diphosphatase: PSM_B0412.
  Thymidine => dTMP. ATP + Thymidine <=> ADP + dTMP (R01567, EC 2.7.1.21). Catalysed by thymidine kinase: tdk.
  dTMP => Thymine. dTMP + H2O <=> Thymine + 2-Deoxy-D-ribose 1-phosphate (R12956, EC 3.2.2.10). Catalysed by pyrimidine/purine-5'-nucleotide nucleosidase: PSM_B0545.
  Thymidine <=> Thymine. Thymidine + Orthophosphate <=> Thymine + 2-Deoxy-D-ribose 1-phosphate (R01570, EC 2.4.2.2). Catalysed by purine/pyrimidine-nucleoside phosphorylase: PSM_A2391.
  dTTP => dTMP. dTTP + H2O <=> dTMP + Diphosphate (R11323, EC 3.6.1.9, 3.6.1.-). Catalysed by nucleoside triphosphate diphosphatase: PSM_A2328; nucleoside triphosphate pyrophosphatase: PSM_A0334.
  Inosine <=> IMP. ATP + Inosine <=> ADP + IMP (R01131, EC 2.7.1.73). Catalysed by inosine kinase: gsk (PSM_A0752).
  Adenosine <=> Adenine. Adenosine + Orthophosphate <=> Adenine + alpha-D-Ribose 1-phosphate (R01561, EC 2.4.2.1). Catalysed by purine-nucleoside phosphorylase: deoD; purine-nucleoside/S-methyl-5'-thioadenosine phosphorylase / adenosine deaminase: PSM_A1007; purine/pyrimidine-nucleoside phosphorylase: PSM_A2391.
  Xanthosine 5'-phosphate => Xanthosine. Xanthosine 5'-phosphate + H2O <=> Xanthosine + Orthophosphate (R02719, EC 3.1.3.5). Catalysed by 5'/3'-nucleotidase: surE; 5'-nucleotidase / UDP-sugar diphosphatase: PSM_B0412.
  Xanthosine <=> Xanthine. Xanthosine + Orthophosphate <=> Xanthine + alpha-D-Ribose 1-phosphate (R02297, EC 2.4.2.1). Catalysed by purine-nucleoside phosphorylase: deoD; purine/pyrimidine-nucleoside phosphorylase: PSM_A2391.
  ATP => AMP. ATP + H2O <=> AMP + Diphosphate (R00087, EC 3.6.1.9). Catalysed by nucleoside triphosphate diphosphatase: PSM_A2328.
  GTP => GMP. GTP + H2O <=> GMP + Diphosphate (R00426, EC 3.6.1.9). Catalysed by nucleoside triphosphate diphosphatase: PSM_A2328.
  UTP => UMP. UTP + H2O <=> UMP + Diphosphate (R00662, EC 3.6.1.9, 3.6.1.-). Catalysed by nucleoside triphosphate diphosphatase: PSM_A2328; nucleoside triphosphate pyrophosphatase: PSM_A0334; UTP pyrophosphatase: PSM_A1109.
  CTP => CMP. CTP + H2O <=> CMP + Diphosphate (R00515, EC 3.6.1.9, 3.6.1.-). Catalysed by nucleoside triphosphate diphosphatase: PSM_A2328; nucleoside triphosphate pyrophosphatase: PSM_A0334.
  Guanosine <=> GMP. ATP + Guanosine <=> ADP + GMP (R01228, EC 2.7.1.73). Catalysed by inosine kinase: gsk.
  XTP => Xanthosine 5'-phosphate. XTP + H2O <=> Xanthosine 5'-phosphate + Diphosphate (R02720, EC 3.6.1.66). Catalysed by XTP/dITP diphosphohydrolase: rdgB (PSM_A2586).
  dIDP <=> dITP. ATP + dIDP <=> ADP + dITP (R03530, EC 2.7.4.6). Catalysed by nucleoside-diphosphate kinase: ndk.
  dITP => 2'-Deoxyinosine 5'-phosphate. dITP + H2O <=> 2'-Deoxyinosine 5'-phosphate + Diphosphate (R03531, EC 3.6.1.66). Catalysed by XTP/dITP diphosphohydrolase: rdgB.
  2'-Deoxyinosine 5'-phosphate => Deoxyinosine. 2'-Deoxyinosine 5'-phosphate + H2O <=> Deoxyinosine + Orthophosphate (R12958, EC 3.1.3.5). Catalysed by 5'/3'-nucleotidase: surE; 5'-nucleotidase / UDP-sugar diphosphatase: PSM_B0412.
  Deoxyinosine <=> Hypoxanthine. Deoxyinosine + Orthophosphate <=> Hypoxanthine + 2-Deoxy-D-ribose 1-phosphate (R02748, EC 2.4.2.1). Catalysed by purine-nucleoside phosphorylase: deoD.
  XTP => XDP. XTP + H2O <=> XDP + Orthophosphate (R12589, EC 3.6.1.73). Catalysed by inosine/xanthosine triphosphatase: PSM_A0509.
  ITP => IDP. ITP + H2O <=> IDP + Orthophosphate (R00719, EC 3.6.1.73). Catalysed by inosine/xanthosine triphosphatase: PSM_A0509.
  IDP <=> ITP. ATP + IDP <=> ADP + ITP (R00722, EC 2.7.4.6). Catalysed by nucleoside-diphosphate kinase: ndk.
  dAMP <=> dADP. ATP + dAMP <=> ADP + dADP (R01547, EC 2.7.4.3). Catalysed by adenylate kinase: adk.
  dAMP => Deoxyadenosine. dAMP + H2O <=> Deoxyadenosine + Orthophosphate (R02088, EC 3.1.3.5). Catalysed by 5'/3'-nucleotidase: surE; 5'-nucleotidase / UDP-sugar diphosphatase: PSM_B0412.
  Deoxyadenosine => Deoxyinosine. Deoxyadenosine + H2O <=> Deoxyinosine + Ammonia (R02556, EC 3.5.4.4). Catalysed by adenosine deaminase: add.
  Deoxyadenosine <=> Adenine. Deoxyadenosine + Orthophosphate <=> Adenine + 2-Deoxy-D-ribose 1-phosphate (R02557, EC 2.4.2.1). Catalysed by purine-nucleoside phosphorylase: deoD.

Modules complete in this genome
  Adenine ribonucleotide biosynthesis, IMP => ADP,ATP (M00049)
  Guanine ribonucleotide biosynthesis, IMP => GDP,GTP (M00050)
  Pyrimidine ribonucleotide biosynthesis, UMP => UDP/UTP,CDP/CTP (M00052)
  Deoxyribonucleotide biosynthesis, ADP/GDP/CDP/UDP => dATP/dGTP/dCTP/dUTP (M00053)
